One subsystem of AGORA2 Escherichia coli DEC2C, a genome-scale metabolic model of Escherichia coli DEC2C, version 2.01: 25 reactions and 24 genes.

reaction | equation | compartment | EC | gene rule | PMID
S-Adenosyl-L-methionine:zymosterol C-methyltransferase | S-Adenosyl-L-methionine + zymosterol <=> S-Adenosyl-L-homocysteine + Fecosterol + proton | cytosol | - | BF07_RS02030 or WP_000816230.1 or BF07_RS09570 or WP_000174033.1 | -
S-Adenosyl-L-methionine: Cycloartenol Methyltransferase | S-Adenosyl-L-methionine + Cycloartenol <=> 24-Methylenecycloartanol + S-Adenosyl-L-homocysteine + proton | cytosol | - | BF07_RS02030 or WP_000174033.1 or BF07_RS09570 or WP_000816230.1 | -
S-Adenosyl-L-methionine:cytochrome-c-L-lysine N6-methyltransferase | Protein N6,N6-dimethyl-L-lysine + S-Adenosyl-L-methionine <=> Protein N6,N6,N6-trimethyl-L-lysine + S-Adenosyl-L-homocysteine | cytosol | - | BF07_RS0126015 | -
S-Adenosyl-L-methionine:calmodulin-L-lysine N6-methyltransferase | S-Adenosyl-L-methionine + Calmodulin L-lysine <=> S-Adenosyl-L-homocysteine + Calmodulin N6-methyl-L-lysine + proton | cytosol | - | BF07_RS0126015 | -
S-adenosyl-L-methionine:16-methoxy-2,3-dihydro-3-hydroxytabersonine N-methyltransferase | 16-Methoxy-2,3-dihydro-3-hydroxytabersonine + S-Adenosyl-L-methionine <=> S-Adenosyl-L-homocysteine + Deacetoxyvindoline + proton | cytosol | - | BF07_RS23675 or WP_000805464.1 | -
S-Adenosyl-L-methionine:5,7,4-trihydroxyflavone 4-O-methyltransferase | S-Adenosyl-L-methionine + Apigenin <=> Acacetin + S-Adenosyl-L-homocysteine + proton | cytosol | - | WP_000098896.1 or BF07_RS16075 | -
hydroxycinnamoyl-CoA:anthocyanidin 3,5-diglucoside 5-O-glucoside-6-O-hydroxycinnamoyltransferase | Caffeoyl-CoA + Pelargonidin 3,5-di-beta-D-glucoside <=> Coenzyme A + proton + Pelargonidin 3-glucoside 5-caffeoylglucoside | cytosol | - | BF07_RS04625 | -
hydroxycinnamoyl-CoA:anthocyanidin 3,5-diglucoside 5-O-glucoside-6-O-hydroxycinnamoyltransferase | Caffeoyl-CoA + Delphinidin 3,5-diglucoside <=> Coenzyme A + Delphinidin 3-glucoside 5-caffoyl-glucoside + proton | cytosol | - | BF07_RS04625 | -
hydroxycinnamoyl-CoA:anthocyanidin 3,5-diglucoside 5-O-glucoside-6-O-hydroxycinnamoyltransferase | 4-coumaroyl-CoA(4-) + Pelargonidin 3,5-di-beta-D-glucoside <=> Pelargonidin 3-O-beta-D-glucoside 5-O-(6-coumaroyl-beta-D-glucoside) + Coenzyme A | cytosol | - | BF07_RS04625 | -
hydroxycinnamoyl-CoA:anthocyanidin 3,5-diglucoside 5-O-glucoside-6-O-hydroxycinnamoyltransferase | 4-coumaroyl-CoA(4-) + Delphinidin 3,5-diglucoside <=> Delphinidin 3-O-beta-D-glucoside 5-O-(6-coumaroyl-beta-D-glucoside) + Coenzyme A | cytosol | - | BF07_RS04625 | -
hydroxycinnamoyl-CoA:anthocyanidin 3,5-diglucoside 5-O-glucoside-6-O-hydroxycinnamoyltransferase | Caffeoyl-CoA + Cyanin <=> Cyanidin 3-glucoside 5-caffeoylglucoside + Coenzyme A + proton | cytosol | - | BF07_RS04625 | -
hydroxycinnamoyl-CoA:anthocyanidin 3,5-diglucoside 5-O-glucoside-6-O-hydroxycinnamoyltransferase | 4-coumaroyl-CoA(4-) + Cyanin <=> Cyanidin 3-O-beta-D-glucoside 5-O-(6-coumaroyl-beta-D-glucoside) + Coenzyme A | cytosol | - | BF07_RS04625 | -
Kievitone-hydrate hydro-lyase | Kievitone hydrate <=> Water + Kievitone | cytosol | - | BF07_RS17650 | -
4-Methylumbelliferyl-acetate acylhydrolase | 4-Methylumbelliferyl acetate + Water <=> Acetate + proton + Hymecromone | cytosol | - | WP_000801825.1 or BF07_RS22120 | -
Malonyl-CoA:anthranilate N-malonyltransferase | anthranilate + Malonyl-CoA <=> Coenzyme A + N-Malonylanthranilate | cytosol | - | WP_001186656.1 or BF07_RS23515 | -
(R)-mandelate:NAD+ 2-oxidoreductase | Nicotinamide adenine dinucleotide + (R)-Mandelate <=> Benzoylformate + proton + Nicotinamide adenine dinucleotide - reduced | cytosol | - | BF07_RS06355 or WP_000799949.1 or WP_001289165.1 | -
quercetin:oxygen 2,3-oxidoreductase (decyclizing) | O2 + Quercetin <=> 2-Protocatechoylphloroglucinolcarboxylate + carbon monoxide | cytosol | - | WP_000639824.1 | -
(R)-(+)-Citronellal:NAD+ Oxidoreductase | Water + Nicotinamide adenine dinucleotide + (R)-(+)-Citronellal <=> Citronellate + 2 proton + Nicotinamide adenine dinucleotide - reduced | cytosol | - | WP_001289165.1 or BF07_RS06355 or WP_000799949.1 | -
(S)-(-)-Citronellal:NAD+ Oxidoreductase | Water + Nicotinamide adenine dinucleotide + (S)-3,7-Dimethyloct-6-enal <=> Citronellate + 2 proton + Nicotinamide adenine dinucleotide - reduced | cytosol | - | WP_001289165.1 or WP_000799949.1 or BF07_RS06355 | -
(S)-Tetrahydroberberine:oxigen oxidoreductase | proton + 2 O2 + (S)-Tetrahydroberberine => Berberine + 2 Hydrogen peroxide | cytosol | - | WP_001295934.1 | -
(S)-Tetrahydrocolumbamine:oxigen oxidoreductase | proton + Isocorypalmine + 2 O2 => Columbamine + 2 Hydrogen peroxide | cytosol | - | WP_001295934.1 | -
thiomorpholine-3-carboxylate:NADP+ 5,6-oxidoreductase | Nicotinamide adenine dinucleotide phosphate + Thiomorpholine 3-carboxylate <=> 3,4-Dehydrothiomorpholine-3-carboxylate + proton + Nicotinamide adenine dinucleotide phosphate - reduced | cytosol | - | WP_001028080.1 or BF07_RS19635 | -
thiomorpholine-3-carboxylate:NAD+ 5,6-oxidoreductase | Nicotinamide adenine dinucleotide + Thiomorpholine 3-carboxylate <=> 3,4-Dehydrothiomorpholine-3-carboxylate + proton + Nicotinamide adenine dinucleotide - reduced | cytosol | - | WP_001028080.1 or BF07_RS19635 | -
violaxanthin-neoxanthin isomerase (epoxide-opening) | Violaxanthin <=> Neoxanthin | cytosol | - | BF07_RS00720 or BF07_RS20975 | -
violaxanthin-neoxanthin isomerase (epoxide-opening) | 9-cis-Neoxanthin <=> 9-cis-Violaxanthin | cytosol | - | BF07_RS20975 or BF07_RS00720 | -

Subsystem: Flavonoid, isoflavonoid, and polyphenol metabolism